One subsystem of Brevundimonas-naejangsanensis (paromita98/RECONSTRUCTION-OF-GENOME-SCALE-METABOLIC-MODEL), a genome-scale metabolic model of Brevundimonas naejangsanensis: 19 reactions.

- NAD + Ethanol <-> H+ + NADH + Acetaldehyde in the cytosol. Ethanol:NAD+ oxidoreductase (EC 1.1.1.1), no gene assigned.
- NAD + CoA + Acetaldehyde <-> H+ + NADH + Acetyl-CoA in the cytosol. acetaldehyde:NAD+ oxidoreductase (CoA-acetylating) (EC 1.2.1.10), no gene assigned.
- NAD + Glycerol <-> H+ + NADH + D-Glyceraldehyde in the cytosol. Glycerol:NAD+ oxidoreductase (EC 1.1.1.1), no gene assigned.
- NAD + CoA + Butanal <-> H+ + NADH + Butyryl-CoA in the cytosol. butanal:NAD+ oxidoreductase (CoA-acylating) (EC 1.2.1.10), no gene assigned.
- NAD + Retinol <-> H+ + NADH + Retinal in the cytosol. Retinol:NAD+ oxidoreductase (EC 1.1.1.1), no gene assigned.
- H+ + NADH + Propanal <-> NAD + Optal in the cytosol. Propane-1,3-diol:NAD+ 1-oxidoreductase (EC 1.1.1.1), no gene assigned.
- NAD + 2-phenylethanol <-> H+ + NADH + alpha-Tolualdehyde in the cytosol. Phenylethylalcohol:NAD+ oxidoreductase (EC 1.1.1.1), no gene assigned.
- NAD + Tyrosol <-> H+ + NADH + 4-Hydroxyphenylacetaldehyde in the cytosol. 4-Hydroxyphenylethanol:NAD+ oxidoreductase (EC 1.1.1.1), no gene assigned.
- NAD + 5beta-Cholestane-3alpha,7alpha,26-triol <-> H+ + NADH + 3alpha,7alpha-Dihydroxy-5beta-cholestan-26-al in the cytosol. rxn03282 (EC 1.1.1.1), no gene assigned.
- NAD + 3,4-Dihydroxyphenylethyleneglycol <-> H+ + NADH + 3,4-Dihydroxymandelaldehyde in the cytosol. 3,4-Dihydroxyphenylethyleneglycol:NAD+ oxidoreductase (EC 1.1.1.1), no gene assigned.
- NAD + Isoamyl alcohol <-> H+ + NADH + 3-Methylbutanal in the cytosol. 3-Methylbutanol:NAD(P) oxidoreductase (EC 1.1.1.1), no gene assigned.
- NAD + 1-Naphthalenemethanol <-> H+ + NADH + 1-Naphthaldehyde in the cytosol. 1-hydroxymethylnaphthalene:NAD+ oxidoreductase (EC 1.1.1.1), no gene assigned.
- NAD + (2-Naphthyl)methanol <-> H+ + NADH + 2-Naphthaldehyde in the cytosol. (2-naphthyl)methanol:NAD+ oxidoreductase (EC 1.1.1.1), no gene assigned.
- H+ + NADH + Chloral hydrate -> H2O + NAD + Trichloroethanol in the cytosol. Trichloroethanol:NAD+ oxidoreductase (EC 1.1.1.1), no gene assigned.
- H+ + NADH + Aldophosphamide <-> NAD + Alcophosphamide in the cytosol. alcophosphamide:NAD+ oxidoreductase (EC 1.1.1.1), no gene assigned.
- NAD + 2-Phenyl-1,3-propanediol monocarbamate <-> H+ + NADH + 3-Carbamoyl-2-phenylpropionaldehyde in the cytosol. 2-phenyl-1,3-propanediol monocarbamate:NAD+ oxidoreductase (EC 1.1.1.1), no gene assigned.
- NAD + 4-Hydroxy-5-phenyltetrahydro-1,3-oxazin-2-one <-> H+ + NADH + 5-Phenyl-1,3-oxazinane-2,4-dione in the cytosol. 4-hydroxy-5-phenyltetrahydro-1,3-oxazin-2-one:NAD+ oxidoreductase (EC 1.1.1.1), no gene assigned.
- NAD + trans-3-Chloro-2-propene-1-ol <-> H+ + NADH + 3-Chloroallyl aldehyde in the cytosol. trans-3-Chloro-2-propene-1-ol:NAD+ oxidoreductase (EC 1.1.1.1), no gene assigned.
- NAD + cis-3-Chloro-2-propene-1-ol <-> H+ + NADH + cis-3-Chloroallyl aldehyde in the cytosol. cis-3-Chloro-2-propene-1-ol:NAD+ oxidoreductase (EC 1.1.1.1), no gene assigned.

Subsystem: ethanol degradation I